One subsystem of 2702.168 (emmamglass/Gardnerella_Pangenome), a genome-scale metabolic model of Gardnerella vaginalis: 5 reactions and 8 genes.
The model file names no subsystems; reactions are grouped by the subsystem or pathway that their identifiers have in BiGG, VMH, KEGG or MetaCyc, so a group may be only a fragment of its pathway.
Identifiers like ctet:BN906_02139 are KEGG genes, often of other species, which seem to stand in for this genome's matching genes.

1. Phosphatidylglycerol:Membrane-Derived-Oligosaccharide-D-Glucose Glycerophosphotransferase, EC 2.7.8.20
   Diglucosyl-diacylglycerol + Phosphatidylglycerol <-> Glycerophosphoglycoglycerolipid + 1,2-Diacyl-sn-glycerol  (cytosol)
   Genes: ctet:BN906_02139

2. UDPglucose:1,2-diacylglycerol 3-D-glucosyltransferase, EC 2.4.1.157, 2.4.1.336
   UDP-glucose + 1,2-Diacyl-sn-glycerol <-> Glcbeta1->3acyl2Gro + UDP  (cytosol)
   Genes: gvg:HMPREF0421_20434

3. ATP:1,2-diacylglycerol 3-phosphotransferase, EC 2.7.1.107
   ATP + 1,2-Diacyl-sn-glycerol <-> 1,2-diacyl-sn-glycerol 3-phosphate + ADP + H+  (cytosol)
   Genes: apr:Apre_0330 or bdn:BBDE_0462

4. Acyl-Coa:1-Acyl-Sn-Glycerol-3-Phosphate 2-O-Acyltransferase, EC 2.3.1.51
   CoA + 2 H+ + 1,2-diacyl-sn-glycerol 3-phosphate <-> 1-Acyl-sn-glycerol 3-phosphate + Acyl-CoA  (cytosol)
   Genes: air:NCTC12972_01129 or gvg:HMPREF0421_20601

5. Sn-Glycerol-3-Phosphate Phosphohydrolase, EC 3.1.3.21
   Glycerol-3-phosphate + H2O -> Glycerol + Phosphate  (cytosol)
   Genes: gvg:HMPREF0421_20592 or gom:D7316_01316

Genes: gvg:HMPREF0421_20434, apr:Apre_0330, bdn:BBDE_0462, ctet:BN906_02139, gvg:HMPREF0421_20592, gom:D7316_01316, air:NCTC12972_01129, gvg:HMPREF0421_20601

Subsystem: Glycerolipid metabolism